One subsystem of iHol (Cecilio8422/iHol_GSMM), a genome-scale metabolic model of an organism or community that the file does not name: 4 reactions and 4 genes.

1. ARYLFORMAMIDASE-RXN, EC 3.5.1.9
   N-formylkynurenine + H2O => formate + kynurenine + 3 H+  (cytosol)
   Genes: Rhimi1_1_92697

2. KYNURENINE-3-MONOOXYGENASE-RXN, EC 1.14.13.9
   kynurenine + NADPH + oxygen + H+ => 3-hydroxy-L-kynurenine + NADP+ + H2O  (cytosol)
   Genes: Rhimi1_1_59371

3. 3-HYDROXY-KYNURENINASE-RXN, EC 3.7.1.3
   3-hydroxy-L-kynurenine + H2O => 3-hydroxyanthranilate + L-alanine + H+  (cytosol)
   Genes: Rhimi1_1_306141

4. 1.13.11.6-RXN
   3-hydroxyanthranilate + oxygen => aminocarboxymuconate semialdehyde + H+  (cytosol)
   Genes: Rhimi1_1_203931

Subsystem: PWY-6309,PWY-5651